One subsystem of 547043.6.PATRIC.KEGGprot.bhi (csbl/cdifficile_diet_interactions), a genome-scale metabolic model of an organism or community that the file does not name: 8 reactions and 6 genes.
The model file names no subsystems; reactions are grouped by the subsystem or pathway that their identifiers have in BiGG, VMH, KEGG or MetaCyc, so a group may be only a fragment of its pathway.
Identifiers like bpsc:BBPC_0410 are KEGG genes, often of other species, which seem to stand in for this genome's matching genes.

reaction | equation | compartment | EC | gene rule | PMID
O-Phospho-4-hydroxy-L-threonine:2-oxoglutarate aminotransferase | 4-(Phosphonooxy)-threonine + 2-Oxoglutarate <=> 2-Oxo-3-hydroxy-4-phosphobutanoate + L-Glutamate | cytosol | 2.6.1.52 | bpsc:BBPC_0410 | -
O-Phospho-4-hydroxy-L-threonine phospho-lyase (adding water) | H2O + 4-(Phosphonooxy)-threonine => 4-Hydroxy-L-threonine + Phosphate | cytosol | 4.2.3.1 | bpsc:BBPC_1005 | -
2.7.1.35 (Plastidal) | Pyridoxol + ATP <=> Pyridoxine phosphate + ADP + H+ | cytosol | 2.7.1.-, 2.7.1.35 | bpsc:BBPC_0665 | -
2.7.1.35 (Plastidal) | PM + ATP <=> Pyridoxamine phosphate + ADP + H+ | cytosol | 2.7.1.35 | bpsc:BBPC_0665 | -
NAD-dependent threonine 4-phosphate dehydrogenase | NAD + 4-(Phosphonooxy)-threonine <=> 2-Amino-3-oxo-4-phosphonooxybutyrate + NADH + H+ | cytosol | 1.1.1.262 | rhj:HZY79_12550 | -
rxn05116 | H+ + 2-Amino-3-oxo-4-phosphonooxybutyrate => 3-Amino-2-oxopropyl phosphate + CO2 | cytosol | - | rhj:HZY79_12550 | -
PYRIDOXINE-4-DEHYDROGENASE-RXN | NADP + Pyridoxol <=> NADPH + H+ + Pyridoxal | cytosol | 1.1.1.65 | bpsc:BBPC_0276 or bpsc:BBPC_0092 | -
Rxnbwi-11.D | Pyridoxal + ATP <=> Pyridoxal phosphate + ADP + H+ | cytosol | 2.7.1.35 | bpsc:BBPC_0665 | -

Genes: bpsc:BBPC_0410, bpsc:BBPC_1005, bpsc:BBPC_0665, rhj:HZY79_12550, bpsc:BBPC_0276, bpsc:BBPC_0092

Subsystem: Vitamin B6 metabolism